HepG2 (SysBioChalmers/EnzymeConstrained_humanModels): Cholesterol biosynthesis 2
Organism: an organism or community that the file does not name
4 reactions and 3 genes.

1. HMR_1533, EC 1.3.1.72
   5alpha-cholesta-7,24-dien-3beta-ol + H+ + NADPH => lathosterol + NADP+  (cytosol)
   Genes: DHCR24

2. HMR 1557, EC 1.14.21.6
   H+ + lathosterol + NADH + O2 => 2 H2O + NAD+ + provitamin D3  (cytosol)
   Genes: SC5D

3. Cholesterol:NADP+ Delta7-Oxidoreductase, EC 1.3.1.21
   H+ + NADPH + provitamin D3 => cholesterol + NADP+  (cytosol)
   Genes: DHCR7

4. HMR_1558, EC 1.14.21.6
   H+ + lathosterol + NADPH + O2 => 2 H2O + NADP+ + provitamin D3  (cytosol)
   Genes: SC5D

Genes: DHCR24, SC5D, DHCR7